L-glutamate degradation V (via hydroxyglutarate) in an organism or community that the file does not name
Subsystem of CC (cumbof/muODE), a genome-scale metabolic model of an organism or community that the file does not name. It holds 45 reactions and 9 genes.

1. L-Glutamate:NAD+ oxidoreductase (deaminating), EC 1.4.1.3
   H2O + NAD + L-Glutamate <-> H+ + NADH + 2-Oxoglutarate + NH3  (cytosol)
   Genes: CP102277_1_2050

2. Succinyl-CoA:acetyl-CoA C-acyltransferase, EC 2.3.1.16, 2.3.1.9
   CoA + 3-Oxoadipyl-CoA -> Acetyl-CoA + Succinyl-CoA  (cytosol)
   Genes: CP102277_1_854 or CP102277_1_857

3. Acetyl-CoA:acetyl-CoA C-acetyltransferase, EC 2.3.1.16, 2.3.1.9
   2 Acetyl-CoA <-> CoA + Acetoacetyl-CoA  (cytosol)
   Genes: CP102277_1_854 or CP102277_1_857

4. (S)-3-Hydroxybutanoyl-CoA:NAD+ oxidoreductase, EC 1.1.1.35
   NAD + (S)-3-Hydroxybutyryl-CoA <-> H+ + NADH + Acetoacetyl-CoA  (cytosol)
   Genes: CP102277_1_859

5. acetyl-CoA:propanoyl-CoA 2-C-acetyltransferase, EC 2.3.1.16, 2.3.1.9
   Acetyl-CoA + Propionyl-CoA <-> CoA + 2-Methylacetoacetyl-CoA  (cytosol)
   Genes: CP102277_1_854 or CP102277_1_857

6. butanoyl-CoA:acetyl-CoA C-butanoyltransferase, EC 2.3.1.16, 2.3.1.9
   Acetyl-CoA + Butyryl-CoA <-> CoA + 3-Oxohexanoyl-CoA  (cytosol)
   Genes: CP102277_1_854 or CP102277_1_857

7. (S)-Hydroxyhexanoyl-CoA:NAD+ oxidoreductase, EC 1.1.1.35
   NAD + (S)-Hydroxyhexanoyl-CoA <-> H+ + NADH + 3-Oxohexanoyl-CoA  (cytosol)
   Genes: CP102277_1_859

8. Octanoyl-CoA:acetyl-CoA C-acyltransferase, EC 2.3.1.16, 2.3.1.9
   Acetyl-CoA + Octanoyl-CoA <-> CoA + 3-Oxodecanoyl-CoA  (cytosol)
   Genes: CP102277_1_854 or CP102277_1_857

9. (S)-Hydroxydecanoyl-CoA:NAD+ oxidoreductase, EC 1.1.1.35
   NAD + (S)-Hydroxydecanoyl-CoA <-> H+ + NADH + 3-Oxodecanoyl-CoA  (cytosol)
   Genes: CP102277_1_859

10. myristoyl-CoA:acetylCoA C-myristoyltransferase, EC 2.3.1.16, 2.3.1.9
   Acetyl-CoA + Myristoyl-CoA <-> CoA + 3-Oxopalmitoyl-CoA  (cytosol)
   Genes: CP102277_1_854 or CP102277_1_857

11. (S)-3-Hydroxyhexadecanoyl-CoA:NAD+ oxidoreductase, EC 1.1.1.35
   NAD + (S)-3-Hydroxyhexadecanoyl-CoA <-> H+ + NADH + 3-Oxopalmitoyl-CoA  (cytosol)
   Genes: CP102277_1_859

12. Decanoyl-CoA:acetyl-CoA C-acyltransferase, EC 2.3.1.16, 2.3.1.9
   Acetyl-CoA + Decanoyl-CoA <-> CoA + 3-Oxododecanoyl-CoA  (cytosol)
   Genes: CP102277_1_854 or CP102277_1_857

13. (S)-3-Hydroxydodecanoyl-CoA:NAD+ oxidoreductase, EC 1.1.1.35
   NAD + (S)-3-Hydroxydodecanoyl-CoA <-> H+ + NADH + 3-Oxododecanoyl-CoA  (cytosol)
   Genes: CP102277_1_859

14. Hexanoyl-CoA:acetyl-CoA C-acyltransferase, EC 2.3.1.16, 2.3.1.9
   Acetyl-CoA + Hexanoyl-CoA <-> CoA + 3-Oxooctanoyl-CoA  (cytosol)
   Genes: CP102277_1_854 or CP102277_1_857

15. (S)-Hydroxyoctanoyl-CoA:NAD+ oxidoreductase, EC 1.1.1.35
   NAD + (S)-Hydroxyoctanoyl-CoA <-> H+ + NADH + 3-Oxooctanoyl-CoA  (cytosol)
   Genes: CP102277_1_859

16. rxn03796, EC 2.3.1.16, 2.3.1.9
   CoA + Benzoyl acetyl-CoA <-> H+ + Acetyl-CoA + Benzoyl-CoA  (cytosol)
   Genes: CP102277_1_854 or CP102277_1_857

17. Acyl-CoA:acetyl-CoA C-acyltransferase, EC 2.3.1.16, 2.3.1.9
   Acetyl-CoA + Acyl-CoA <-> CoA + 3-Oxoacyl-CoA  (cytosol)
   Genes: CP102277_1_854 or CP102277_1_857

18. (3S)-3-Hydroxyacyl-CoA:NAD+ oxidoreductase, EC 1.1.1.35
   NAD + (S)-3-Hydroxyacyl-CoA <-> H+ + NADH + 3-Oxoacyl-CoA  (cytosol)
   Genes: CP102277_1_859

19. Lauroyl-CoA:acetyl-CoA C-acyltransferase, EC 2.3.1.16, 2.3.1.9
   Acetyl-CoA + Lauroyl-CoA <-> CoA + 3-Oxotetradecanoyl-CoA  (cytosol)
   Genes: CP102277_1_854 or CP102277_1_857

20. (S)-3-Hydroxytetradecanoyl-CoA:NAD+ oxidoreductase, EC 1.1.1.35
   H+ + NADH + 3-Oxotetradecanoyl-CoA -> NAD + (S)-3-Hydroxytetradecanoyl-CoA  (cytosol)
   Genes: CP102277_1_859

21. rxn07681, EC 2.3.1.16, 2.3.1.9
   Acetyl-CoA + OPC6-CoA <-> CoA + 3-Oxo-OPC8-CoA  (cytosol)
   Genes: CP102277_1_854 or CP102277_1_857

22. rxn07680, EC 1.1.1.35
   NAD + 3-Hydroxy-OPC8-CoA <-> H+ + NADH + 3-Oxo-OPC8-CoA  (cytosol)
   Genes: CP102277_1_859

23. rxn07685, EC 2.3.1.16, 2.3.1.9
   Acetyl-CoA + OPC4-CoA <-> CoA + 3-Oxo-OPC6-CoA  (cytosol)
   Genes: CP102277_1_854 or CP102277_1_857

24. rxn07684, EC 1.1.1.35
   NAD + 3-Hydroxy-OPC6-CoA <-> H+ + NADH + 3-Oxo-OPC6-CoA  (cytosol)
   Genes: CP102277_1_859

25. rxn07689, EC 2.3.1.16, 2.3.1.9
   Acetyl-CoA + (+)-7-Isojasmonic acid CoA <-> CoA + 3-Oxo-OPC4-CoA  (cytosol)
   Genes: CP102277_1_854 or CP102277_1_857

26. rxn07688, EC 1.1.1.35
   NAD + 3-Hydroxy-OPC4-CoA <-> H+ + NADH + 3-Oxo-OPC4-CoA  (cytosol)
   Genes: CP102277_1_859

27. rxn07727, EC 2.3.1.16, 2.3.1.9
   Acetyl-CoA + (4Z,7Z,10Z,13Z,16Z,19Z)-Docosahexaenoyl-CoA <-> CoA + (6Z,9Z,12Z,15Z,18Z,21Z)-3-Oxotetracosahexa-6,9,12,15,18,21-enoyl-CoA  (cytosol)
   Genes: CP102277_1_854 or CP102277_1_857

28. rxn07743, EC 2.3.1.16, 2.3.1.9
   Acetyl-CoA + (4Z,7Z,10Z,13Z,16Z)-Docosapentaenoyl-CoA <-> CoA + (6Z,9Z,12Z,15Z,18Z)-3-Oxotetracosapenta-6,9,12,15,18-enoyl-CoA  (cytosol)
   Genes: CP102277_1_854 or CP102277_1_857

29. 7-methyl-3-oxo-6-octenoyl-CoA:acetyl-CoA C-acyltransferase, EC 2.3.1.16, 2.3.1.9
   CoA + 7-Methyl-3-oxo-6-octenoyl-CoA <-> Acetyl-CoA + 5-Methylhex-4-enoyl-CoA  (cytosol)
   Genes: CP102277_1_854 or CP102277_1_857

30. 3-methylcrotonyl-CoA:acetyl-CoA C-acyltransferase, EC 2.3.1.16, 2.3.1.9
   CoA + 5-Methyl-3-oxo-4-hexenoyl-CoA <-> H+ + Acetyl-CoA + Dimethylacryloyl-CoA  (cytosol)
   Genes: CP102277_1_854 or CP102277_1_857

31. (S)-3-Hydroxybutanoyl-CoA hydro-lyase, EC 4.2.1.150
   (S)-3-Hydroxybutyryl-CoA <-> H2O + Crotonyl-CoA  (cytosol)
   Genes: CP102277_1_858

32. (3R)-3-Hydroxybutanoyl-CoA hydro-lyase, EC 4.2.1.150
   (R)-3-Hydroxybutanoyl-CoA <-> H2O + Crotonyl-CoA  (cytosol)
   Genes: CP102277_1_858

33. rxn03874, EC 4.2.1.150
   H2O + H+ + Crotonyl-CoA <-> 3-Hydroxybutanoyl-CoA  (cytosol)
   Genes: CP102277_1_858

34. Butyryl-CoA dehydrogenase (Etf complex), EC 1.3.1.109
   2 NADH + Crotonyl-CoA + 2 Oxidizedferredoxin -> 2 NAD + Butyryl-CoA + 2 Reducedferredoxin  (cytosol)
   Genes: CP102277_1_861 or CP102277_1_862

35. Glutaconyl-1-CoA carboxy-lyase, EC 1.3.8.6
   Glutaconyl-1-CoA -> CO2 + Crotonyl-CoA  (cytosol)
   Genes: CP102277_1_1229 or CP102277_1_860

36. 3alpha,7alpha,24-trihydroxy-5beta-cholestanoyl-CoA:NAD+ oxidoreductase, EC 1.1.1.35
   NAD + 3alpha,7alpha,24-Trihydroxy-5beta-cholestanoyl-CoA <-> H+ + NADH + 3alpha,7alpha-Dihydroxy-5beta-24-oxocholestanoyl-CoA  (cytosol)
   Genes: CP102277_1_859

37. acetyl-CoA C-acyltransferase, putative / 3-ketoacyl-CoA thiolase, putative, EC 2.3.1.16, 2.3.1.9
   CoA + 3alpha,7alpha-Dihydroxy-5beta-24-oxocholestanoyl-CoA -> Propionyl-CoA + Chenodeoxyglycocholoyl-CoA  (cytosol)
   Genes: CP102277_1_854 or CP102277_1_857

38. 3alpha,7alpha,12alpha,24-tetrahydroxy-5beta-cholestanoyl-CoA:NAD+ oxidoreductase, EC 1.1.1.35
   NAD + 3alpha,7alpha,12alpha,24-Tetrahydroxy-5beta-cholestanoyl-CoA <-> H+ + NADH + 3alpha,7alpha,12alpha-Trihydroxy-5beta-24-oxocholestanoyl-CoA  (cytosol)
   Genes: CP102277_1_859

39. 3alpha,7alpha,12alpha,24-tetrahydroxy-5beta-cholestanoyl-CoA:NAD+ oxidoreductase, EC 1.1.1.35
   NAD + (24R,25R)-3alpha,7alpha,12alpha,24-Tetrahydroxy-5beta-cholestan-26- oyl-CoA <-> H+ + NADH + 3alpha,7alpha,12alpha-Trihydroxy-5beta-24-oxocholestanoyl-CoA  (cytosol)
   Genes: CP102277_1_859

40. (3S)-3-Hydroxyacyl-CoA:NAD+ oxidoreductase, EC 1.1.1.35
   NAD + (Hydroxymethylphenyl)succinyl-CoA <-> H+ + NADH + Benzoylsuccinyl-CoA  (cytosol)
   Genes: CP102277_1_859

41. (S)-3-hydroxyacyl-CoA:NAD+ oxidoreductase, EC 1.1.1.35
   H+ + NADH + 3-Oxoadipyl-CoA -> NAD + (3S)-3-Hydroxyadipyl-CoA  (cytosol)
   Genes: CP102277_1_859

42. 3-hydroxy-5-methylhex-4-enoyl-CoA:NAD+ oxidoreductase, EC 1.1.1.35
   NAD + 3-Hydroxy-5-methylhex-4-enoyl-CoA <-> H+ + NADH + 5-Methyl-3-oxo-4-hexenoyl-CoA  (cytosol)
   Genes: CP102277_1_859

43. 3-hydroxyacyl-CoA dehydrogenase (3-oxooctadecanoyl-CoA), EC 1.1.1.35
   NAD + (S)-3-Hydroxyoctadecanoyl-CoA -> H+ + NADH + 3-Oxostearoyl-CoA  (cytosol)
   Genes: CP102277_1_859

44. 3-ketoacyl-CoA thiolase, EC 2.3.1.16, 2.3.1.9
   CoA + 3-Oxostearoyl-CoA -> H+ + Acetyl-CoA + Palmitoyl-CoA  (cytosol)
   Genes: CP102277_1_854 or CP102277_1_857

45. 3-Hydroxy-2-methylpropanoate:NAD+ oxidoreductase, EC 1.1.1.35
   NAD + (2R)-3-hydroxy-2-methylpropanoate <-> H+ + NADH + (2S)-2-methyl-3-oxopropanoate  (cytosol)
   Genes: CP102277_1_859

Genes: CP102277_1_854, CP102277_1_857, CP102277_1_2050, CP102277_1_859, CP102277_1_858, CP102277_1_1229, CP102277_1_860, CP102277_1_861, CP102277_1_862